One subsystem of GCF_027691005.1 (pascalaldo/bigg_models_data), a genome-scale metabolic model of an organism or community that the file does not name: 6 reactions and 1 gene.
The model file names no subsystems; reactions are grouped by the subsystem or pathway that their identifiers have in BiGG, VMH, KEGG or MetaCyc, so a group may be only a fragment of its pathway.

1. NADH hydratase
   H2O + NADH => (R)-NADHX  (cytosol)
   Genes: none (spontaneous)

2. NADHX epimerase
   Adenosine 5'-(3-{5-[(2S)-5-carbamoyl-2-hydroxy-3,4-dihydropyridin-1-yl]-5-deoxy-?-D-ribofuranosyl} dihydrogen diphosphate) <=> (R)-NADHX  (cytosol)
   Genes: CLOINNGCF_027691005_11765

3. NADHX dehydratase
   ADP + Adenosine 5'-(3-{5-[(2S)-5-carbamoyl-2-hydroxy-3,4-dihydropyridin-1-yl]-5-deoxy-?-D-ribofuranosyl} dihydrogen diphosphate) => AMP + H+ + NADH + Phosphate  (cytosol)
   Genes: CLOINNGCF_027691005_11765

4. NADPH hydratase
   H2O + NADPH => (R)-NADPHX  (cytosol)
   Genes: none (spontaneous)

5. NADPHX epimerase
   (R)-NADPHX <=> (S)-NADPHX  (cytosol)
   Genes: CLOINNGCF_027691005_11765

6. NADPHX dehydratase
   ADP + (S)-NADPHX => AMP + H+ + NADPH + Phosphate  (cytosol)
   Genes: CLOINNGCF_027691005_11765

Subsystem: Metabolite Repair